1226753.6 (emmamglass/ProbioticsAndWomensHealth): Porphyrin and chlorophyll metabolism
Organism: Mycolicibacterium mucogenicum DSM 44124
50 reactions and 68 genes.
The model file names no subsystems; reactions are grouped by the subsystem or pathway that their identifiers have in BiGG, VMH, KEGG or MetaCyc, so a group may be only a fragment of its pathway.
Gene identifiers with a prefix, such as mva:Mvan_3672, appear to be sequence matches in KEGG and can belong to other species.

reaction | equation | compartment | EC | gene rule | PMID
Ferroxidase, Iron Ii:Oxygen Oxidoreductase | 4 Fe2+ + O2 + 4 H+ <=> 4 fe3 + 2 H2O | cytosol | 1.16.3.1 | mva:Mvan_3672 or myn:MyAD_00540 or mmc:Mmcs_2757 | -
precorrin-8X methylmutase | Cobalt-precorrin 8 <=> Cobyrinate + H+ | cytosol | 5.4.1.2, 5.4.99.60 | mmc:Mmcs_2488 or nsp:BMF81_01282 | -
Cobyrinate:L-Glutamine Amido-Ligase (Adp-Forming) | 2 H2O + 2 ATP + 2 L-Glutamine + Cobyrinate <=> Cob(II)yrinate diamide + 2 ADP + 2 Phosphate + 2 L-Glutamate + 2 H+ | cytosol | 6.3.5.11 | myv:G155_12295 | -
adenosylcobyric acid synthase (glutamine-hydrolysing) | Adenosyl cobyrinate diamide + 4 H2O + 4 ATP + 4 L-Glutamine <=> Adenosylcobyric acid + 4 ADP + 4 Phosphate + 4 L-Glutamate + 4 H+ | cytosol | 6.3.5.10 | mgo:AFA91_26725 or buo:BRPE64_ACDS06570 | -
rxn06887 | 2 H2O + 2 ATP + 2 L-Glutamine + Hydrogenobyrinate <=> Hydrogenobyrinate diamide + 2 ADP + 2 Phosphate + 2 L-Glutamate + 2 H+ | cytosol | 6.3.5.9 | myv:G155_12295 | -
Hydrogenobyrinic-Acid-A,C-Diamide:Cobalt Cobalt-Ligase (Adp-Forming) | H2O + ATP + Co2+ + Hydrogenobyrinate diamide <=> ADP + Phosphate + 5 H+ + Cob(II)yrinate diamide | cytosol | 6.6.1.2 | myv:G155_17525 | -
Adenosylcobinamide-Phosphate Synthase | (R)-1-Aminopropan-2-yl phosphate + ATP + Adenosylcobyric acid <=> ADP + Phosphate + H+ + Adenosyl cobinamide phosphate | cytosol | 6.3.1.10 | myn:MyAD_17870 | -
rxn04413 | GTP + Adenosyl cobinamide <=> Adenosyl cobinamide phosphate + GDP + H+ | cytosol | 2.7.1.156 | mft:XA26_37250 | -
Adenosyl cobinamide phosphate guanyltransferase | GTP + Adenosyl cobinamide phosphate <=> Adenosylcobinamide-GDP + PPi | cytosol | 2.7.7.62 | mft:XA26_37250 | -
Cobs | alpha-Ribazole + Adenosylcobinamide-GDP <=> H+ + GMP + Calomide | cytosol | 2.7.8.26 | mdx:BTO20_13380 | -
Atp:Cob(I)Alamin Co-Beta-Adenosyltransferase | Cbl + ATP <=> Calomide + Triphosphate | cytosol | 2.5.1.17 | msa:Mycsm_04709 or msg:MSMEI_2554 or tto:Thethe_02117 | -
ATP:cobinamide Cobeta-adenosyltransferase | Cobinamide + ATP <=> Triphosphate + Adenosyl cobinamide | cytosol | 2.5.1.17 | msa:Mycsm_04709 or msg:MSMEI_2554 or tto:Thethe_02117 | -
ATP:cob(I)yrinic acid-a,c-diamide Cobeta-adenosyltransferase | Cob(I)yrinate diamide + ATP <=> Adenosyl cobyrinate diamide + Triphosphate | cytosol | 2.5.1.17 | msa:Mycsm_04709 or msg:MSMEI_2554 or tto:Thethe_02117 | -
Adenosyl cobinamide kinase | Adenosyl cobinamide + ATP <=> Adenosyl cobinamide phosphate + ADP + H+ | cytosol | 2.7.1.156 | mft:XA26_37250 | -
adenosylcobyric acid:(R)-1-aminopropan-2-ol ligase (ADP-forming) | 1-Aminopropan-2-ol + ATP + Adenosylcobyric acid <=> ADP + Phosphate + H+ + Adenosyl cobinamide | cytosol | 6.3.1.10 | myn:MyAD_17870 | -
precorrin-6Y:NADP+ oxidoreductase | Precorrin 6B + NADP <=> Precorrin 6A + NADPH + H+ | cytosol | 1.3.1.54 | mphl:MPHLCCUG_02701 | -
Precorrin 5 <=> Precorrin 6X | Precorrin 5 + H2O + S-Adenosyl-L-methionine <=> S-Adenosyl-homocysteine + Acetate + 2 H+ + Precorrin 6A | cytosol | 2.1.1.152 | mthn:4412656_03793 or mbry:B1812_16085 | -
S-Adenosyl-L-Methionine:Cobalt-Precorrin-5B (C1)-Methyltransferase | Cobalt-precorrin 5B + S-Adenosyl-L-methionine <=> S-Adenosyl-homocysteine + H+ + Cobalt-precorrin 6 | cytosol | 2.1.1.195 | fpra:CG447_11805 or fpa:FPR_29210 or pth:PTH_0951 | -
Uroporphyrinogen Methyltransferase | 2 S-Adenosyl-L-methionine + UroporphyrinogenIII <=> 2 S-Adenosyl-homocysteine + H+ + Precorrin 2 | cytosol | 2.1.1.107 | psuu:Psuf_046360 or bsau:DWV08_06850 or mgro:FZ046_09720 or msm:MSMEG_2618 or asla:NCTC11923_01514 | -
S-Adenosyl-L-methionine:precorrin-3B C17-methyltransferase | Precorrin 3B + S-Adenosyl-L-methionine <=> Precorrin 4 + S-Adenosyl-homocysteine + 2 H+ | cytosol | 2.1.1.131 | mphl:MPHLCCUG_02699 | -
precorrin-3B C17-methyltransferase | Cobalt-precorrin 3 + S-Adenosyl-L-methionine <=> Cobalt-precorrin 4 + S-Adenosyl-homocysteine + H+ | cytosol | 2.1.1.131 | mphl:MPHLCCUG_02699 | -
S-Adenosyl-L-methionine:precorrin-4 C20-methyltransferase | S-Adenosyl-L-methionine + Precorrin 2 <=> Precorrin 3A + S-Adenosyl-homocysteine + H+ | cytosol | 2.1.1.130 | mphl:MPHLCCUG_02699 | -
S-adenosyl-L-methionine:cobalt-factor-II C20-methyltransferase | S-Adenosyl-L-methionine + Cobalt-precorrin 2 <=> Cobalt-factor III + S-Adenosyl-homocysteine + H+ | cytosol | 2.1.1.151 | mphl:MPHLCCUG_02699 | -
Magnesium Protoporphyrin Ix Methyltransferase | S-Adenosyl-L-methionine + H+ + Mg-protoporphyrin IX <=> Mg-Protoporphyrin IX 13-monomethyl ester + S-Adenosyl-homocysteine | cytosol | 2.1.1.11 | faq:G5B39_10015 | -
S-Adenosyl-L-Methionine:1-Precorrin-6Y C5,15-Methyltransferase (C-12-Decarboxylating) | Precorrin 6B + 2 S-Adenosyl-L-methionine <=> Precorrin 8 + CO2 + 2 S-Adenosyl-homocysteine + 2 H+ | cytosol | 2.1.1.132 | msm:MSMEG_3878 | -
S-adenosyl-L-methionine:precorrin-4 C11 methyltransferase | S-Adenosyl-L-methionine + Precorrin 4 <=> Precorrin 5 + S-Adenosyl-homocysteine + H+ | cytosol | 2.1.1.133 | mphl:MPHLCCUG_02702 | -
Precorrin-4 C11-Methyltransferase | S-Adenosyl-L-methionine + Cobalt-precorrin 4 <=> Cobalt-precorrin 5 + S-Adenosyl-homocysteine | cytosol | 2.1.1.133 | mphl:MPHLCCUG_02702 | -
Precorrin 8X 11,12-methylmutase | Precorrin 8 + 3 H+ <=> Hydrogenobyrinate | cytosol | 5.4.1.2, 5.4.99.61 | mmc:Mmcs_2488 or nsp:BMF81_01282 | -
precorrin-3A,NADH:oxygen oxidoreductase (20-hydroxylating) | NADH + O2 + 2 H+ + Precorrin 3A <=> H2O + NAD + Precorrin 3B | cytosol | 1.14.13.83 | mdx:BTO20_14165 | -
S-Adenosyl-L-methionine:uroporphyrin-III C-methyltransferase | Precorrin 2 + NAD <=> NADH + 2 H+ + Sirohydrochlorin | cytosol | 1.3.1.76 | psuu:Psuf_046360 or bsau:DWV08_06850 or msm:MSMEG_2618 or asla:NCTC11923_01514 | -
Anaerobic Cobalt Chelatase | Co2+ + Sirohydrochlorin <=> Cobalt-precorrin 2 + 2 H+ | cytosol | 4.99.1.3 | kal:KALB_1452 or afo:Afer_0799 | -
Sirohydrochlorin Ferrochelatase | Sirohydrochlorin + Fe2+ <=> Siroheme + 2 H+ | cytosol | 4.99.1.4 | psuu:Psuf_046360 or bsau:DWV08_06850 or msm:MSMEG_2618 or asla:NCTC11923_01514 | -
precorrin-6A reductase | Cobalt-precorrin 6 + NADPH + 2 H+ <=> Cobalt-precorrin 6B + NADP | cytosol | 1.3.1.54 | mphl:MPHLCCUG_02701 | -
(S)-4-Amino-5-oxopentanoate 4,5-aminomutase | L-Glutamate1-semialdehyde <=> 5-Aminolevulinate | cytosol | 5.4.3.8 | snr:SNOUR_37845 or ntp:CRH09_26830 or myn:MyAD_05440 or nfa:NFA_14400 or mshg:MSG_04342 or tpr:Tpau_3948 or kal:KALB_8419 | -
5-Aminolevulinate hydro-lyase(adding 5-aminolevulinate and | 2 5-Aminolevulinate => Porphobilinogen + 2 H2O + H+ | cytosol | 4.2.1.24 | msm:MSMEG_0956 | -
(4-[2-carboxyethyl]-3-[carboxymethyl]pyrrol-2-yl)methyltransferase (hydrolysing) | H2O + 4 Porphobilinogen => 4 NH3 + Hydroxymethylbilane | cytosol | 2.5.1.61, 4.3.1.8 | mcb:Mycch_0620 | -
Hydroxymethylbilane hydro-lyase(cyclizing) | Hydroxymethylbilane <=> UroporphyrinogenIII + H2O | cytosol | 4.2.1.75 | cai:Caci_6178 or eda:GWR55_09370 or msm:MSMEG_0432 or mgro:FZ046_09720 or ial:IALB_0540 | -
Uroporphyrinogen Iii Decarboxylase | 4 H+ + UroporphyrinogenIII => 4 CO2 + CoproporphyrinogenIII | cytosol | 4.1.1.37 | mrh:MycrhN_5540 | -
Coproporphyrinogen-Iii:S-Adenosyl-L-Methionine Oxidoreductase(Decarboxylating) | CoproporphyrinogenIII + 2 S-Adenosyl-L-methionine <=> 2 L-Methionine + ProtoporphyrinogenIX + 2 5'-Deoxyadenosine + 2 CO2 | cytosol | 1.3.98.3, 1.3.99.22 | tro:trd_1436 | -
Protoporphyrinogen Oxidase (Ppox) | 3 O2 + 2 ProtoporphyrinogenIX <=> 6 H2O + 2 Protoporphyrin | cytosol | 1.3.3.4 | lxx:Lxx01060 or nen:NCHU2750_24510 or mjl:Mjls_2202 or talb:FTW19_06710 | -
Magnesium-protoporphyrin IX chelatase | Mg + Protoporphyrin + H2O + ATP <=> Mg-protoporphyrin IX + ADP + Phosphate + 3 H+ | cytosol | 6.6.1.1 | mrh:MycrhN_5685 or mka:MK0192 or cyi:CBM981_2033 or mthn:4412656_03765 or mtuh:I917_06755 | -
FCLT | Protoporphyrin + Fe2+ <=> Heme + 2 H+ | cytosol | 4.99.1.1 | mgo:AFA91_24100 or soo:FBF35_02515 | -
Heme O Biosynthesis | H2O + Heme + Farnesyldiphosphate <=> hemeO + PPi + H+ | cytosol | 2.5.1.- | mdx:BTO20_18475 | -
CobT | Dimethylbenzimidazole + Nicotinate ribonucleotide <=> Niacin + alpha-Ribazole 5'-phosphate + H+ | cytosol | 2.4.2.21 | bpsa:BBU_1201 or myn:MyAD_17670 | -
alpha-ribazole 5-phosphate phosphatase | H2O + alpha-Ribazole 5'-phosphate => alpha-Ribazole + Phosphate | cytosol | 3.1.3.73 | mid:MIP_07095 or mdx:BTO20_13205 or mir:OCQ_47910 | -
RXN-10642 | UroporphyrinogenI + 4 H+ => CoproporphyrinogenI + 4 CO2 | cytosol | 4.1.1.37 | mrh:MycrhN_5540 | -
RXN-5285 | Divinylprotochlorophyllide + NADPH + H+ <=> Divinyl chlorophyllide a + NADP | cytosol | 1.3.1.33 | cgc:Cyagr_2400 or syx:SynWH7803_2446 | -
4VCR | NADP + Chlorophyllide <=> NADPH + H+ + Divinyl chlorophyllide a | cytosol | 1.3.1.75 | mtea:DK419_14570 | -
Chlorophyllide-a:NADP+ 7,8-oxidoreductase | Chlorophyllide + NADP <=> Protochlorophyllide + NADPH + H+ | cytosol | 1.3.1.33 | cgc:Cyagr_2400 or syx:SynWH7803_2446 | -
chlorophyllide-a:NADP+ oxidoreductase | NADPH + H+ + Divinylprotochlorophyllide <=> NADP + Protochlorophyllide | cytosol | 1.3.1.75 | mtea:DK419_14570 | -